Central Metabolism in Duganella sp. CF402
Subsystem of Duganella_sp_CF402_proteins_newids (pranjan77/syncom_tests), a genome-scale metabolic model of Duganella sp. CF402. It holds 4 reactions and 3 genes.
The model file names no subsystems; reactions are grouped by the subsystem or pathway that their identifiers have in BiGG, VMH, KEGG or MetaCyc, so a group may be only a fragment of its pathway.

1. 1,3-propanediol dehydrogenase (13PPDH), EC 1.1.1.202
   3-Hydroxypropanal + H+ + Nicotinamide adenine dinucleotide - reduced ⇌ 1,3-Propanediol + Nicotinamide adenine dinucleotide  (cytosol)

2. Glycerol-3-phosphate dehydrogenase (FAD) (G3PD), EC 1.1.5.3, 1.1.99.5
   Flavin adenine dinucleotide oxidized + Glycerol 3-phosphate ⇌ Dihydroxyacetone phosphate + Flavin adenine dinucleotide reduced  (cytosol)
   Genes: Duganella_sp_CF402_Ga0066743_1978

3. 3-oxoacid CoA-transferase (Succinyl-CoA: acetoacetate) (OCOAT1), EC 2.8.3.5
   Acetoacetate + Succinyl-CoA ⇌ Acetoacetyl-CoA + Succinate  (cytosol)
   Genes: Duganella_sp_CF402_Ga0066743_1536 or (Duganella_sp_CF402_Ga0066743_1536 and Duganella_sp_CF402_Ga0066743_1537)

4. Vinylacetyl-CoA Delta-isomerase (VACOAI), EC 5.3.3.3
   Vinylacetyl-CoA ⇌ Crotonoyl-CoA  (cytosol)